One subsystem of HealthyGEM (ssbio/Alveolar-Macrophage), a genome-scale metabolic model of Homo sapiens: 32 reactions and 11 genes.

1. MAR02305, EC 2.3.1.199
   H+ + malonyl-CoA + oleoyl-CoA → 3-oxo-11-cis-eicosenoyl-CoA + CO2 + CoA  (cytosol)
   Genes: ELOVL5 or ELOVL1 or ELOVL4 or ELOVL6 or ELOVL2
   Evidence: PMID 10970790

2. MAR02307, EC 1.1.1.330
   3-oxo-11-cis-eicosenoyl-CoA + H+ + NADPH → 3(S)-hydroxy-11-cis-eicosenoyl-CoA + NADP+  (cytosol)
   Genes: HSD17B12
   Evidence: PMID 10970790

3. MAR02309, EC 4.2.1.134
   3(S)-hydroxy-11-cis-eicosenoyl-CoA → H2O + trans,cis-2,11-eicosadienoyl-CoA  (cytosol)
   Genes: HACD3 or HIGD2A or HACD1 or HACD2
   Evidence: PMID 10970790

4. MAR02311, EC 1.3.1.93
   H+ + NADPH + trans,cis-2,11-eicosadienoyl-CoA → (11Z)-eicosenoyl-CoA + NADP+  (cytosol)
   Genes: TECR
   Evidence: PMID 10970790

5. MAR02315, EC 2.3.1.199
   (11Z)-eicosenoyl-CoA + H+ + malonyl-CoA → 3-oxo-13cis-docosenoyl-CoA + CO2 + CoA  (cytosol)
   Genes: ELOVL5 or ELOVL1 or ELOVL4 or ELOVL6 or ELOVL2
   Evidence: PMID 10970790

6. MAR02317, EC 1.1.1.330
   3-oxo-13cis-docosenoyl-CoA + H+ + NADPH → 3(S)-hydroxy-13-cis-docosenoyl-CoA + NADP+  (cytosol)
   Genes: HSD17B12
   Evidence: PMID 10970790

7. MAR02319, EC 4.2.1.134
   3(S)-hydroxy-13-cis-docosenoyl-CoA → H2O + trans,cis-2,13-docosadienoyl-CoA  (cytosol)
   Genes: HACD3 or HIGD2A or HACD1 or HACD2
   Evidence: PMID 10970790

8. MAR02321, EC 1.3.1.93
   H+ + NADPH + trans,cis-2,13-docosadienoyl-CoA → (13Z)-docosenoyl-CoA + NADP+  (cytosol)
   Genes: TECR
   Evidence: PMID 10970790

9. MAR02324, EC 2.3.1.199
   (13Z)-docosenoyl-CoA + H+ + malonyl-CoA → 3-oxo-cis-15-tetracosaenoyl-CoA + CO2 + CoA  (cytosol)
   Genes: ELOVL5 or ELOVL1 or ELOVL4 or ELOVL6 or ELOVL2
   Evidence: PMID 10970790

10. MAR02326, EC 1.1.1.330
   3-oxo-cis-15-tetracosaenoyl-CoA + H+ + NADPH → 3(S)-hydroxy-cis-15-tetracosaenoyl-CoA + NADP+  (cytosol)
   Genes: HSD17B12
   Evidence: PMID 10970790

11. MAR02328, EC 4.2.1.134
   3(S)-hydroxy-cis-15-tetracosaenoyl-CoA → H2O + trans,cis-2,15-tetracosadienoyl-CoA  (cytosol)
   Genes: HACD3 or HIGD2A or HACD1 or HACD2
   Evidence: PMID 10970790

12. MAR02330, EC 1.3.1.93
   H+ + NADPH + trans,cis-2,15-tetracosadienoyl-CoA → (15Z)-tetracosenoyl-CoA + NADP+  (cytosol)
   Genes: TECR
   Evidence: PMID 10970790

13. MAR02332, EC 2.3.1.199
   (15Z)-tetracosenoyl-CoA + H+ + malonyl-CoA → 3-oxo-hexacosenoyl-CoA + CO2 + CoA  (cytosol)
   Genes: ELOVL5 or ELOVL1 or ELOVL4 or ELOVL6 or ELOVL2
   Evidence: PMID 10970790

14. MAR02334, EC 1.1.1.330
   3-oxo-hexacosenoyl-CoA + H+ + NADPH → 3(S)-hydroxy-hexacosenoyl-CoA + NADP+  (cytosol)
   Genes: HSD17B12
   Evidence: PMID 10970790

15. MAR02336, EC 4.2.1.134
   3(S)-hydroxy-hexacosenoyl-CoA → H2O + trans,cis-2,17-hexacosadienoyl-CoA  (cytosol)
   Genes: HACD3 or HIGD2A or HACD1 or HACD2
   Evidence: PMID 10970790

16. MAR02338, EC 1.3.1.93
   H+ + NADPH + trans,cis-2,17-hexacosadienoyl-CoA → hexacosenoyl-CoA + NADP+  (cytosol)
   Genes: TECR
   Evidence: PMID 10970790

17. MAR02342, EC 2.3.1.199
   cis-vaccenoyl-CoA + H+ + malonyl-CoA → 3-oxo-13-cis-eicosenoyl-CoA + CO2 + CoA  (cytosol)
   Genes: ELOVL5 or ELOVL1 or ELOVL4 or ELOVL6 or ELOVL2
   Evidence: PMID 10970790

18. MAR02343, EC 1.1.1.330
   3-oxo-13-cis-eicosenoyl-CoA + H+ + NADPH → 3(S)-hydroxy-13-cis-eicosenoyl-CoA + NADP+  (cytosol)
   Genes: HSD17B12
   Evidence: PMID 10970790

19. MAR02344, EC 4.2.1.134
   3(S)-hydroxy-13-cis-eicosenoyl-CoA → H2O + trans,cis-2,13-eicosadienoyl-CoA  (cytosol)
   Genes: HACD3 or HIGD2A or HACD1 or HACD2
   Evidence: PMID 10970790

20. MAR02345, EC 1.3.1.93
   H+ + NADPH + trans,cis-2,13-eicosadienoyl-CoA → (13Z)-eicosenoyl-CoA + NADP+  (cytosol)
   Genes: TECR
   Evidence: PMID 10970790

21. MAR02347, EC 2.3.1.199
   (7Z)-octadecenoyl-CoA + H+ + malonyl-CoA → 3-oxo-9-cis-eicosenoyl-CoA + CO2 + CoA  (cytosol)
   Genes: ELOVL5 or ELOVL1 or ELOVL4 or ELOVL6 or ELOVL2
   Evidence: PMID 10970790

22. MAR02348, EC 1.1.1.330
   3-oxo-9-cis-eicosenoyl-CoA + H+ + NADPH → 3(S)-hydroxy-9-cis-eicosenoyl-CoA + NADP+  (cytosol)
   Genes: HSD17B12
   Evidence: PMID 10970790

23. MAR02349, EC 4.2.1.134
   3(S)-hydroxy-9-cis-eicosenoyl-CoA → H2O + trans,cis-2,9-eicosadienoyl-CoA  (cytosol)
   Genes: HACD3 or HIGD2A or HACD1 or HACD2
   Evidence: PMID 10970790

24. MAR02350, EC 1.3.1.93
   H+ + NADPH + trans,cis-2,9-eicosadienoyl-CoA → 9-eicosenoyl-CoA + NADP+  (cytosol)
   Genes: TECR
   Evidence: PMID 10970790

25. MAR02353, EC 2.3.1.199
   9-eicosenoyl-CoA + H+ + malonyl-CoA → 3-oxo-11cis-docosenoyl-CoA + CO2 + CoA  (cytosol)
   Genes: ELOVL5 or ELOVL1 or ELOVL4 or ELOVL6 or ELOVL2
   Evidence: PMID 10970790

26. MAR02354, EC 1.1.1.330
   3-oxo-11cis-docosenoyl-CoA + H+ + NADPH → 3(S)-hydroxy-11-cis-docosenoyl-CoA + NADP+  (cytosol)
   Genes: HSD17B12
   Evidence: PMID 10970790

27. MAR02355, EC 4.2.1.134
   3(S)-hydroxy-11-cis-docosenoyl-CoA → H2O + trans,cis-2,11-docosadienoyl-CoA  (cytosol)
   Genes: HACD3 or HIGD2A or HACD1 or HACD2
   Evidence: PMID 10970790

28. MAR02356, EC 1.3.1.93
   H+ + NADPH + trans,cis-2,11-docosadienoyl-CoA → (11Z)-docosenoyl-CoA + NADP+  (cytosol)
   Genes: TECR
   Evidence: PMID 10970790

29. MAR02361, EC 2.3.1.199
   (6Z,9Z)-octadecadienoyl-CoA + H+ + malonyl-CoA → 3-oxo-eicosadienoyl-CoA + CO2 + CoA  (cytosol)
   Genes: ELOVL5 or ELOVL1 or ELOVL4 or ELOVL6 or ELOVL2
   Evidence: PMID 10970790

30. MAR02362, EC 1.1.1.330
   3-oxo-eicosadienoyl-CoA + H+ + NADPH → 3(S)-hydroxy-3-oxo-eicosadienoyl-CoA + NADP+  (cytosol)
   Genes: HSD17B12
   Evidence: PMID 10970790

31. MAR02363, EC 4.2.1.134
   3(S)-hydroxy-3-oxo-eicosadienoyl-CoA → H2O + trans,cis-2,8,11-eicosatrienoyl-CoA  (cytosol)
   Genes: HACD3 or HIGD2A or HACD1 or HACD2
   Evidence: PMID 10970790

32. MAR02364, EC 1.3.1.93
   H+ + NADPH + trans,cis-2,8,11-eicosatrienoyl-CoA → (8Z,11Z)-eicosadienoyl-CoA + NADP+  (cytosol)
   Genes: TECR
   Evidence: PMID 10970790

Subsystem: Fatty acid biosynthesis (unsaturated)